Alanine, aspartate and glutamate metabolism in Yarrowia lipolytica CLIB122
Subsystem of Model Exported from COBRA Toolbox (Ampholyt/ppa-yli-comparison), a genome-scale metabolic model of Yarrowia lipolytica CLIB122. It holds 12 reactions and 10 genes.

1. 1-pyrroline-5-carboxylate dehydrogenase
   1-pyrroline-5-carboxylate + 2 H2O + NAD -> H+_p+1 + L-glutamate + NADH  (cytoplasm)
   Genes: YALI0B09647g

2. aspartate transaminase
   2-oxoglutarate + L-aspartate <-> L-glutamate + oxaloacetate  (cytoplasm)
   Genes: YALI0B02178g or YALI0F29337g

3. L-alanine transaminase
   2-oxoglutarate + L-alanine <-> pyruvate + L-glutamate  (cytoplasm)
   Genes: YALI0D06325g

4. alanine glyoxylate aminotransferase
   L-alanine + glyoxylate -> pyruvate + L-glycine  (cytoplasm)
   Genes: YALI0E16643g

5. aspartate transaminase
   2-oxoglutarate + L-aspartate <-> L-glutamate + oxaloacetate  (cytoplasm)
   Genes: YALI0B02178g or YALI0F29337g

6. asparagine synthase (glutamine-hydrolysing)
   H2O + L-glutamine + ATP + L-aspartate -> H+_p+1 + L-glutamate + AMP + diphosphate + L-asparagine  (cytoplasm)
   Genes: YALI0A13387g

7. glutamate dehydrogenase (NADP)
   H+_p+1 + ammonium + NADPH + 2-oxoglutarate -> H2O + NADP(+) + L-glutamate  (cytoplasm)
   Genes: YALI0F17820g

8. aspartate transaminase
   2-oxoglutarate + L-aspartate <-> L-glutamate + oxaloacetate  (cytoplasm)
   Genes: YALI0B02178g or YALI0F29337g

9. glutamate dehydrogenase (NAD)
   H2O + L-glutamate + NAD -> H+_p+1 + ammonium + 2-oxoglutarate + NADH  (cytoplasm)
   Genes: YALI0E09603g

10. glutamate synthase (NADH2)
   H+_p+1 + 2-oxoglutarate + NADH + L-glutamine -> 2 L-glutamate + NAD  (cytoplasm)
   Genes: YALI0B19998g

11. glutamine synthetase
   ammonium + L-glutamate + ATP -> H+_p+1 + phosphate + L-glutamine + ADP  (cytoplasm)
   Genes: YALI0F00506g

12. glutaminase
   H2O + L-glutamine -> ammonium + L-glutamate  (cytoplasm)